AGORA2 Clostridioides difficile 6503: Glycolysis/gluconeogenesis
Organism: Clostridioides difficile 6503
39 reactions and 69 genes.

1. 6-phospho-beta-glucosidase (6PHBG), EC 3.2.1.86
   Water + Salicin 6-phosphate -> 2-(Hydroxymethyl)phenol + D-Glucose 6-phosphate  (cytosol)
   Genes: WP_003427782.1 or CDF6503_RS0103680 or WP_085051635.1 or CDF6503_RS0116835 or CDF6503_RS0116450 or CDF6503_RS0107915 or CDF6503_RS0116620 or WP_038812013.1 or CDF6503_RS0104550 or WP_038810440.1 or CDF6503_RS0116915 or WP_003426752.1 or CDF6503_RS0116520 or CDF6503_RS0116615 or CDF6503_RS0116600
   MetaNetX MNXR68225

2. alpha-D-Glucose 6-phosphate ketol-isomerase (G6PI), EC 5.3.1.9
   D-Glucose 6-phosphate <-> beta-D-glucose 6-phosphate  (cytosol)
   Genes: WP_021376589.1 or CDF6503_RS0100455
   MetaNetX MNXR69084

3. beta-D-Glucose 6-phosphate ketol-isomerase (G6PI3), EC 5.3.1.9
   beta-D-glucose 6-phosphate <-> D-Fructose 6-phosphate  (cytosol)
   Genes: CDF6503_RS0100455 or WP_021376589.1
   MetaNetX MNXR82946

4. Phosphofructokinase (PFK), EC 2.7.1.11
   ATP + D-Fructose 6-phosphate -> ADP + D-Fructose 1,6-bisphosphate + proton  (cytosol)
   Genes: 691160.5.23_22.peg
   MetaNetX MNXR102507

5. Fructose-Bisphosphate Aldolase (FBA), EC 4.1.2.13
   D-Fructose 1,6-bisphosphate <-> Dihydroxyacetone phosphate + Glyceraldehyde 3-phosphate  (cytosol)
   Genes: 691160.5.1645_5.peg or 691160.5.3379_5.peg
   Rhea 14732; KEGG R01068; MetaNetX MNXR99459

6. Triose-Phosphate Isomerase (TPI), EC 5.3.1.1
   Dihydroxyacetone phosphate <-> Glyceraldehyde 3-phosphate  (cytosol)
   Genes: 691160.5.2122_45.peg
   KEGG R01015; MetaNetX MNXR104918

7. glyceraldehyde-3-phosphate dehydrogenase (NADP+) irreversible (D_GLY3PRi)
   Glyceraldehyde 3-phosphate + Water + Nicotinamide adenine dinucleotide phosphate -> 3-Phospho-D-glycerate + 2 proton + Nicotinamide adenine dinucleotide phosphate - reduced  (cytosol)
   Genes: CDF6503_RS0113340

8. Phosphoglycerate Kinase (PGK), EC 2.7.2.3
   3-Phospho-D-glycerate + ATP <-> 3-Phospho-D-glyceroyl phosphate + ADP  (cytosol)
   Genes: 691160.5.2121_30.peg
   Rhea 14804; KEGG R01512; MetaNetX MNXR102538

9. Diphosphoglyceromutase (DPGM), EC 5.4.2.4
   3-Phospho-D-glyceroyl phosphate <-> 2,3-bisphosphonato-D-glycerate(5-) + proton  (cytosol)
   Genes: CDF6503_RS0111490
   MetaNetX MNXR97765

10. Glyceraldehyde-3-Phosphate Dehydrogenase (GAPD), EC 1.2.1.12, 1.2.1.59
   Glyceraldehyde 3-phosphate + Nicotinamide adenine dinucleotide + hydrogenphosphate <-> 3-Phospho-D-glyceroyl phosphate + proton + Nicotinamide adenine dinucleotide - reduced  (cytosol)
   Genes: 691160.5.2106_11.peg
   Rhea 10303; KEGG R01061; MetaNetX MNXR100040

11. D-Glyceraldehyde-3-phosphate:NADP+ oxidoreductase(phosphorylating) (GAPD_NADP), EC 1.2.1.13, 1.2.1.59
   Glyceraldehyde 3-phosphate + Nicotinamide adenine dinucleotide phosphate + hydrogenphosphate <-> 3-Phospho-D-glyceroyl phosphate + proton + Nicotinamide adenine dinucleotide phosphate - reduced  (cytosol)
   Genes: 691160.5.2743_12.peg
   MetaNetX MNXR50925

12. Phosphoglycerate Mutase (PGM), EC 5.4.2.1, 5.4.2.11, 5.4.2.12
   D-Glycerate 2-phosphate <-> 3-Phospho-D-glycerate  (cytosol)
   Genes: 691160.5.3193_33.peg
   Rhea 15904; KEGG R01518; MetaNetX MNXR102547

13. Fructose-Bisphosphatase (FBP), EC 3.1.3.11
   D-Fructose 1,6-bisphosphate + Water -> D-Fructose 6-phosphate + hydrogenphosphate  (cytosol)
   Genes: 691160.5.1066_9.peg
   MetaNetX MNXR99465

14. Pyrophosphate--fructose 6-phosphate 1-phosphotransferase, beta subunit (EC 2.7.1.90) (PFK(ppi))
   D-Fructose 6-phosphate + Diphosphate -> D-Fructose 1,6-bisphosphate + proton + hydrogenphosphate  (cytosol)
   Genes: 691160.5.3422_26.peg
   MetaNetX MNXR83628

15. Glucose-6-Phosphate Isomerase (PGI), EC 5.3.1.9
   D-Glucose 6-phosphate <-> D-Fructose 6-phosphate  (cytosol)
   Genes: 691160.5.94_27.peg
   MetaNetX MNXR102535

16. phosphoglucomutase (PGMT2), EC 5.4.2.2
   beta D-Glucose 1-phosphate <-> beta-D-glucose 6-phosphate  (cytosol)
   Genes: (CDF6503_RS0116490 or WP_038811947.1 or WP_038811878.1 or CDF6503_RS0115970 or WP_038810182.1 or CDF6503_RS0103020) or (CDF6503_RS0103020 or WP_038810182.1 or WP_038811878.1 or CDF6503_RS0115970 or WP_038811947.1 or CDF6503_RS0116490)
   MetaNetX MNXR6562

17. Phosphoglucomutase (PGMT), EC 5.4.2.2, 5.4.2.5, 5.4.2.8
   D-Glucose 1-phosphate <-> D-Glucose 6-phosphate  (cytosol)
   Genes: WP_038811316.1 or (CDF6503_RS0116490 or WP_038810182.1 or CDF6503_RS0103020 or CDF6503_RS0115970 or WP_038811878.1 or WP_038811947.1)
   KEGG R08639; MetaNetX MNXR102548

18. Salicin 6 phosphate glucohydrolase (6PHBG2), EC 3.2.1.86
   Water + Salicin 6-phosphate -> 2-(Hydroxymethyl)phenol + beta-D-glucose 6-phosphate  (cytosol)
   Genes: (WP_038812013.1 or WP_038810440.1 or CDF6503_RS0104550 or CDF6503_RS0116915 or WP_003426752.1 or CDF6503_RS0116520 or CDF6503_RS0116600 or CDF6503_RS0116615 or WP_085051635.1 or WP_003427782.1 or CDF6503_RS0103680 or CDF6503_RS0116835 or CDF6503_RS0116450 or CDF6503_RS0116620 or CDF6503_RS0107915) or (CDF6503_RS0116915 or WP_003426752.1 or CDF6503_RS0116520 or CDF6503_RS0116600 or CDF6503_RS0116615 or WP_038812013.1 or WP_038810440.1 or CDF6503_RS0104550 or CDF6503_RS0116620 or CDF6503_RS0107915 or CDF6503_RS0116450 or WP_085051635.1 or CDF6503_RS0103680 or WP_003427782.1 or CDF6503_RS0116835)
   MetaNetX MNXR54928

19. Arbutin 6-phosphate glucohydrolase (AB6PGH), EC 3.2.1.86
   Arbutin 6-phosphate + Water -> D-Glucose 6-phosphate + Hydroquinone  (cytosol)
   Genes: CDF6503_RS0116620 or CDF6503_RS0116450 or CDF6503_RS0107915 or WP_003427782.1 or CDF6503_RS0103680 or WP_085051635.1 or CDF6503_RS0116835 or CDF6503_RS0116520 or WP_003426752.1 or CDF6503_RS0116915 or CDF6503_RS0116615 or CDF6503_RS0116600 or WP_038812013.1 or CDF6503_RS0104550 or WP_038810440.1
   MetaNetX MNXR80352

20. Arbutin 6-phosphate glucohydrolase (AB6PGH2), EC 3.2.1.86
   Arbutin 6-phosphate + Water -> beta-D-glucose 6-phosphate + Hydroquinone  (cytosol)
   Genes: (CDF6503_RS0116450 or CDF6503_RS0107915 or CDF6503_RS0116620 or CDF6503_RS0103680 or WP_003427782.1 or WP_085051635.1 or CDF6503_RS0116835 or CDF6503_RS0116520 or WP_003426752.1 or CDF6503_RS0116915 or CDF6503_RS0116615 or CDF6503_RS0116600 or WP_038812013.1 or CDF6503_RS0104550 or WP_038810440.1) or (CDF6503_RS0116600 or CDF6503_RS0116615 or WP_003426752.1 or CDF6503_RS0116915 or CDF6503_RS0116520 or WP_038810440.1 or CDF6503_RS0104550 or WP_038812013.1 or CDF6503_RS0107915 or CDF6503_RS0116450 or CDF6503_RS0116620 or CDF6503_RS0116835 or WP_085051635.1 or WP_003427782.1 or CDF6503_RS0103680)
   MetaNetX MNXR79708

21. alpha-D-Hexose 1-phosphate 1,6-phosphomutase (AHPPM)
   alpha-D-Hexose 1-phosphate <-> alpha-D-Hexose 6-phosphate  (cytosol)
   Genes: CDF6503_RS0103020 or WP_038810182.1 or WP_038811878.1 or CDF6503_RS0115970 or WP_038811947.1 or CDF6503_RS0116490

22. alcohol dehydrogenase (ethanol) (ALCD2x), EC 1.1.1.1, 1.1.1.71
   Ethanol + Nicotinamide adenine dinucleotide <-> Acetaldehyde + proton + Nicotinamide adenine dinucleotide - reduced  (cytosol)
   Genes: (CDF6503_RS0109735 or WP_038811860.1 or CDF6503_RS0116670 or CDF6503_RS0107810 or CDF6503_RS0108615 or CDF6503_RS0116295 or WP_038811396.1 or WP_038811975.1) or (WP_038811396.1 or WP_038811975.1 or CDF6503_RS0108615 or CDF6503_RS0107810 or CDF6503_RS0116295 or WP_038811860.1 or CDF6503_RS0116670 or CDF6503_RS0109735)
   Rhea 25293; KEGG R00754; MetaNetX MNXR95725

23. Aldehyde Dehydrogenase (Acetaldehyde, NAD) (ALDD2x), EC 1.2.1.3, 1.2.1.5
   Acetaldehyde + Water + Nicotinamide adenine dinucleotide -> Acetate + 2 proton + Nicotinamide adenine dinucleotide - reduced  (cytosol)
   Genes: WP_038812150.1 or CDF6503_RS0117750
   Rhea 25297; KEGG R00710; MetaNetX MNXR95749

24. Acetyl Coenzyme A Synthetase (ACS), EC 6.2.1.1
   Acetate + ATP + Coenzyme A -> Acetyl-CoA + AMP + Diphosphate  (cytosol)
   Rhea 23179; KEGG R00235; MetaNetX MNXR95413

25. pyruvate dehydrogenase (dihydrolipoamide) reversible (PDHbr), EC 2.3.1.12
   S-Acetyldihydrolipoamide + Coenzyme A <-> Acetyl-CoA + dihydrolipoamide  (cytosol)
   Genes: CDF6503_RS0103830
   MetaNetX MNXR55828

26. pyruvate dehydrogenase (dihydrolipoamide dehydrogenase) (PDHc), EC 1.8.1.4
   dihydrolipoamide + Nicotinamide adenine dinucleotide -> proton + lipoamide + Nicotinamide adenine dinucleotide - reduced  (cytosol)
   Genes: CDF6503_RS0102420 or CDF6503_RS0104720 or CDF6503_RS0109720
   MetaNetX MNXR55548

27. pyruvate dehydrogenase (lipoamide) (PDHa), EC 1.2.4.1
   proton + lipoamide + Pyruvate -> S-Acetyldihydrolipoamide + Carbon dioxide  (cytosol)

28. 6-phospho-beta-glucosidase (BGLA1), EC 3.2.1.86
   6-Phospho-beta-D-glucosyl-(1,4)-D-glucose + Water -> D-Glucose 6-phosphate + D-glucose  (cytosol)
   Genes: (CDF6503_RS0116835 or CDF6503_RS0103680 or WP_003427782.1 or WP_085051635.1 or CDF6503_RS0107915 or CDF6503_RS0116620 or CDF6503_RS0116450 or CDF6503_RS0104550 or WP_038810440.1 or WP_038812013.1 or CDF6503_RS0116615 or CDF6503_RS0116600 or WP_003426752.1 or CDF6503_RS0116520 or CDF6503_RS0116915) or (CDF6503_RS0116450 or CDF6503_RS0116620 or CDF6503_RS0107915 or CDF6503_RS0116835 or WP_085051635.1 or WP_003427782.1 or CDF6503_RS0103680 or CDF6503_RS0116600 or CDF6503_RS0116615 or WP_003426752.1 or CDF6503_RS0116520 or CDF6503_RS0116915 or WP_038810440.1 or CDF6503_RS0104550 or WP_038812013.1)
   MetaNetX MNXR93692

29. Hexokinase (D-Glucose:ATP) (HEX1), EC 2.7.1.1, 2.7.1.2
   ATP + D-glucose -> ADP + D-Glucose 6-phosphate + proton  (cytosol)
   Genes: KNZ77_RS12095
   Rhea 17828; KEGG R00299; MetaNetX MNXR100612

30. Enolase (ENO), EC 4.2.1.11
   D-Glycerate 2-phosphate <-> Water + Phosphoenolpyruvate  (cytosol)
   Genes: 691160.5.2124_3.peg
   Rhea 10167; KEGG R00658; MetaNetX MNXR97932

31. Pyruvate Kinase (PYK), EC 2.7.1.40
   ADP + proton + Phosphoenolpyruvate -> ATP + Pyruvate  (cytosol)
   Genes: 691160.5.24_36.peg
   Rhea 18160; KEGG R00200; MetaNetX MNXR103371

32. L-Lactate Dehydrogenase (LDH_L), EC 1.1.1.27
   L-lactate + Nicotinamide adenine dinucleotide <-> proton + Nicotinamide adenine dinucleotide - reduced + Pyruvate  (cytosol)
   Genes: (WP_038810200.1 or CDF6503_RS0103115) or (CDF6503_RS0103115 or WP_038810200.1)
   Rhea 23447; KEGG R00703; MetaNetX MNXR101040

33. Pyruvate,phosphate dikinase. (PPDK), EC 2.7.9.1
   ATP + hydrogenphosphate + Pyruvate -> AMP + proton + Phosphoenolpyruvate + Diphosphate  (cytosol)
   Genes: WP_038811535.1
   MetaNetX MNXR4389

34. phosphoenolpyruvate synthase (PPS), EC 2.7.9.2
   ATP + Water + Pyruvate -> AMP + 2 proton + Phosphoenolpyruvate + hydrogenphosphate  (cytosol)
   Genes: CDF6503_RS0113350
   MetaNetX MNXR4414

35. fructose-1-phosphate kinase (FRUK), EC 2.7.1.56
   ATP + D-Fructose 1-phosphate -> ADP + D-Fructose 1,6-bisphosphate + proton  (cytosol)
   Genes: (WP_038811724.1 or WP_038810769.1 or CDF6503_RS0114980 or WP_021376324.1) and CDF6503_RS0107765
   MetaNetX MNXR2301

36. glucose-1-phosphate adenylyltransferase (GLGC), EC 2.7.7.27
   ATP + D-Glucose 1-phosphate + proton -> ADP alpha-D-glucoside(2-) + Diphosphate  (cytosol)
   Genes: (CDF6503_RS0114220 or WP_004453567.1 or WP_004453566.1) and CDF6503_RS0114225
   MetaNetX MNXR33815

37. ATPD-glucose 6-phosphotransferase (HEXb), EC 2.7.1.1
   ATP + beta D-glucose -> ADP + beta-D-glucose 6-phosphate + proton  (cytosol)
   Genes: KNZ77_RS12095
   MetaNetX MNXR5673

38. Phosphofructokinase (PFK_2), EC 2.7.1.11
   ATP + D-Tagatose 6-phosphate -> ADP + proton + D-Tagatose 1,6-biphosphate  (cytosol)
   Genes: (CDF6503_RS0107765 and (WP_038811724.1 or WP_038810769.1 or CDF6503_RS0114980 or WP_021376324.1)) or (WP_038811973.1 or CDF6503_RS0100115)
   MetaNetX MNXR4173

39. D-Glyceraldehyde:NAD+ Oxidoreductase Ec:1.2.1.3 (r0392)
   D-Glyceraldehyde + Water + Nicotinamide adenine dinucleotide <-> D-glycerate + 2 proton + Nicotinamide adenine dinucleotide - reduced  (cytosol)
   Genes: CDF6503_RS0117750 or WP_038812150.1
   MetaNetX MNXR2740